Pyrimidine metabolism in an organism or community that the file does not name
Subsystem of S43_minglc_871_04-11-2021 (andreas-wagner-uzh/community-assembly-2022), a genome-scale metabolic model of an organism or community that the file does not name. It holds 4 reactions.
The model file names no subsystems; reactions are grouped by the subsystem or pathway that their identifiers have in BiGG, VMH, KEGG or MetaCyc, so a group may be only a fragment of its pathway.

reaction | equation | compartment | EC | gene rule | PMID
dCTP aminohydrolase (dUMP-forming) | 2 H2O + dCTP → PPi + NH3 + dump | cytosol | - | - | -
dCTP aminohydrolase | H2O + dCTP → NH3 + dutp | cytosol | - | - | -
dTTP nucleotidohydrolase | H2O + TTP → Phosphate + dTDP | cytosol | - | - | -
UDP diphosphohydrolase | H2O + udp → Phosphate + ump | cytosol | - | - | -